One subsystem of Vibrionaceae_NWS_MAG_00017_testmultiplegenomes (TheMEMOLab/SalmonMicrobialGenomeAtlas_SMGA), a genome-scale metabolic model of an organism or community that the file does not name: 5 reactions and 5 genes.
The model file names no subsystems; reactions are grouped by the subsystem or pathway that their identifiers have in BiGG, VMH, KEGG or MetaCyc, so a group may be only a fragment of its pathway.

1. GTP 7 8 8 9 dihydrolase, EC 3.5.4.16
   H2O + GTP => H+ + Formate + 2-Amino-4-hydroxy-6-(erythro-1,2,3-trihydroxypropyl)dihydropteridine triphosphate  (cytosol)
   Genes: Vibrionaceae_NWS_MAG_00017__testmultiplegenomes.RAST.CDS.2145 or Vibrionaceae_NWS_MAG_00017__testmultiplegenomes.RAST.CDS.110

2. 1 4 dihydroxy 2 naphthoate octaprenyltransferase, EC 2.5.1.74
   1,4-Dihydroxy-2-naphthoate + All-trans-Octaprenyl diphosphate => Diphosphate + CO2 + 2-Demethylmenaquinol 8  (cytosol)
   Genes: Vibrionaceae_NWS_MAG_00017__testmultiplegenomes.RAST.CDS.2967

3. ADOMET DMK METHYLTRANSFER RXNc, EC 2.1.1.163
   S-Adenosyl-L-methionine + 2-Demethylmenaquinol 8 <=> H+ + S-Adenosyl-L-homocysteine + Menaquinol 8  (cytosol)
   Genes: Vibrionaceae_NWS_MAG_00017__testmultiplegenomes.RAST.CDS.1909

4. 5 demethylubiquinone 8 methyltransferase, EC 2.1.1.64
   S-Adenosyl-L-methionine + 2-Octaprenyl-3-methyl-5-hydroxy-6-methoxy-1,4-benzoquinol <=> H+ + S-Adenosyl-L-homocysteine + Ubiquinol-8  (cytosol)
   Genes: Vibrionaceae_NWS_MAG_00017__testmultiplegenomes.RAST.CDS.2742

5. 2 OCTAPRENYL METHOXY BENZOQ METH RXNc, EC 2.1.1.201
   S-Adenosyl-L-methionine + 2-Octaprenyl-6-methoxy-1,4-benzoquinol <=> H+ + S-Adenosyl-L-homocysteine + 2-Octaprenyl-3-methyl-6-methoxy- 1,4-benzoquinol  (cytosol)
   Genes: Vibrionaceae_NWS_MAG_00017__testmultiplegenomes.RAST.CDS.1909

Genes: Vibrionaceae_NWS_MAG_00017__testmultiplegenomes.RAST.CDS.2145, Vibrionaceae_NWS_MAG_00017__testmultiplegenomes.RAST.CDS.110, Vibrionaceae_NWS_MAG_00017__testmultiplegenomes.RAST.CDS.1909, Vibrionaceae_NWS_MAG_00017__testmultiplegenomes.RAST.CDS.2967, Vibrionaceae_NWS_MAG_00017__testmultiplegenomes.RAST.CDS.2742

Subsystem: superpathway of chorismate metabolism